Glycerophospholipid metabolism in Homo sapiens (part 1 of 2)
Subsystem of ecModel (SysBioChalmers/EnzymeConstrained_humanModels), a genome-scale metabolic model of Homo sapiens. It holds 326 reactions and 73 genes.

reaction | equation | compartment | EC | gene rule | PMID
HMR_7597 | alkyl-glycerone-3-phosphate + fatty acid-LD-TG2 pool → 2-acyl-1-alkyl-sn-glycero-3-phosphate + H2O | cytosol | - | - | -
HMR_7601 | 1-alkyl-2-acylglycerophosphoethanolamine + H+ + NADPH + O2 → 2 H2O + NADP+ + O-1-alk-1-enyl-2-acyl-sn-glycero-3-phosphoethanolamine | cytosol | 1.14.99.19 | - | -
arm_HMR_0448: (arm) | ATP + glycerol → pmet_HMR_0448 | mitochondria | - | GK5 or GK | -
HMR_0448No1: (No1) | pmet_HMR_0448 [mitochondria] + 1.6633e-07 prot_Q6ZS86 [extracellular] → ADP [mitochondria] + H+ [mitochondria] + sn-glycerol-3-phosphate [mitochondria] | several | - | GK5 | -
arm_HMR_0579: (arm) | acyl-CoA-CL pool + sn-glycerol-3-phosphate → pmet_HMR_0579 | mitochondria | - | GPAM or GPAT3 or GPAT4 | -
HMR_0579No1: (No1) | 0.0030259 prot_Q9HCL2 [extracellular] + pmet_HMR_0579 [mitochondria] → 1-acylglycerol-3P-CL pool [mitochondria] + CoA [mitochondria] | several | - | GPAM | -
arm_HMR_0580: (arm) | 1-acylglycerol-3P-CL pool + acyl-CoA-CL pool → pmet_HMR_0580 | mitochondria | - | ABHD5 or AGPAT5 or AGPAT3 or AGPAT2 or MBOAT1 or LCLAT1 or AGPAT1 | -
HMR_0580No1: (No1) | 1.4172e-07 prot_Q8WTS1 [extracellular] + pmet_HMR_0580 [mitochondria] → CoA [mitochondria] + phosphatidate-CL pool [mitochondria] | several | - | ABHD5 | -
arm_HMR_0581: (arm) | CTP + H+ + phosphatidate-CL pool → pmet_HMR_0581 | mitochondria | - | CDS2 or CDS1 | -
HMR_0581No1: (No1) | pmet_HMR_0581 [mitochondria] + 3.1141e-05 prot_O95674 [extracellular] → CDP-diacylglycerol-CL pool [mitochondria] + PPi [mitochondria] | several | - | CDS2 | -
HMR_0582No1: (No1) | CDP-diacylglycerol-CL pool [mitochondria] + sn-glycerol-3-phosphate [mitochondria] + 2.3148e-05 prot_Q32NB8 [extracellular] → CMP [mitochondria] + PGP-CL pool [mitochondria] | several | - | PGS1 | -
HMR_0584 | H2O + PGP-CL pool → PG-CL pool + Pi | mitochondria | 3.1.3.27 | - | -
HMR_0586No1: (No1) | CDP-diacylglycerol-CL pool [mitochondria] + PG-CL pool [mitochondria] + 67.7507 prot_Q9UJA2 [extracellular] → CL pool [mitochondria] + CMP [mitochondria] | several | - | CRLS1 | -
HMR_0581No2: (No2) | pmet_HMR_0581 [mitochondria] + 3.1141e-05 prot_Q92903 [extracellular] → CDP-diacylglycerol-CL pool [mitochondria] + PPi [mitochondria] | several | - | CDS1 | -
HMR_0580No2: (No2) | 1.4172e-07 prot_Q9NUQ2 [extracellular] + pmet_HMR_0580 [mitochondria] → CoA [mitochondria] + phosphatidate-CL pool [mitochondria] | several | - | AGPAT5 | -
HMR_0580No3: (No3) | 1.4172e-07 prot_Q9NRZ7 [extracellular] + pmet_HMR_0580 [mitochondria] → CoA [mitochondria] + phosphatidate-CL pool [mitochondria] | several | - | AGPAT3 | -
HMR_0580No4: (No4) | 1.4172e-07 prot_O15120 [extracellular] + pmet_HMR_0580 [mitochondria] → CoA [mitochondria] + phosphatidate-CL pool [mitochondria] | several | - | AGPAT2 | -
HMR_0580No5: (No5) | 1.4172e-07 prot_Q6ZNC8 [extracellular] + pmet_HMR_0580 [mitochondria] → CoA [mitochondria] + phosphatidate-CL pool [mitochondria] | several | - | MBOAT1 | -
HMR_0580No6: (No6) | 1.4172e-07 prot_Q6UWP7 [extracellular] + pmet_HMR_0580 [mitochondria] → CoA [mitochondria] + phosphatidate-CL pool [mitochondria] | several | - | LCLAT1 | -
HMR_0580No7: (No7) | 1.4172e-07 prot_Q99943 [extracellular] + pmet_HMR_0580 [mitochondria] → CoA [mitochondria] + phosphatidate-CL pool [mitochondria] | several | - | AGPAT1 | -
HMR_0579No2: (No2) | 0.0030259 prot_Q53EU6 [extracellular] + pmet_HMR_0579 [mitochondria] → 1-acylglycerol-3P-CL pool [mitochondria] + CoA [mitochondria] | several | - | GPAT3 | -
HMR_0579No3: (No3) | 0.0030259 prot_Q86UL3 [extracellular] + pmet_HMR_0579 [mitochondria] → 1-acylglycerol-3P-CL pool [mitochondria] + CoA [mitochondria] | several | - | GPAT4 | -
HMR_0448No2: (No2) | pmet_HMR_0448 [mitochondria] + 1.6633e-07 prot_P32189 [extracellular] → ADP [mitochondria] + H+ [mitochondria] + sn-glycerol-3-phosphate [mitochondria] | several | - | GK | -
arm_HMR_0450: (arm) | ATP + glycerol → pmet_HMR_0450 | cytosol | - | GK5 or GK | -
HMR_0450No1: (No1) | 1.6633e-07 prot_Q6ZS86 [extracellular] + pmet_HMR_0450 [cytosol] → ADP [cytosol] + H+ [cytosol] + sn-glycerol-3-phosphate [cytosol] | several | - | GK5 | -
HMR_0483No1: (No1) | sn-glycerol-3-phosphate [cytosol] + ubiquinone [mitochondria] + 8.3417e-06 prot_P43304 [extracellular] → DHAP [cytosol] + ubiquinol [mitochondria] | several | - | GPD2 | -
HMR_0478No1: (No1) | DHAP [cytosol] + H+ [cytosol] + NADPH [cytosol] + 1.1574e-06 prot_P21695 [extracellular] → NADP+ [cytosol] + sn-glycerol-3-phosphate [cytosol] | several | - | GPD1 | -
HMR_0482No1: (No1) | FAD [cytosol] + sn-glycerol-3-phosphate [cytosol] + 8.3417e-06 prot_P43304 [extracellular] → DHAP [cytosol] + FADH2 [cytosol] | several | - | GPD2 | -
arm_HMR_0479: (arm) | DHAP + H+ + NADH → pmet_HMR_0479 | cytosol | - | GPD1L or GPD1 | -
HMR_0479No1: (No1) | pmet_HMR_0479 [cytosol] + 1.1574e-06 prot_Q8N335 [extracellular] → NAD+ [cytosol] + sn-glycerol-3-phosphate [cytosol] | several | - | GPD1L | -
PGPPTNo1: Phosphatidyl-CMP: Glycerophosphate Phosphatidyltransferase (No1) | CDP-diacylglycerol-LD-PI pool [cytosol] + sn-glycerol-3-phosphate [cytosol] + 2.3148e-05 prot_Q32NB8 [extracellular] → CMP [cytosol] + H+ [cytosol] + PGP-CL pool [cytosol] | several | - | PGS1 | -
PGPP_hsNo1: Phosphatidylglycerol Phosphate Phosphatase (Homo Sapiens) (No1) | H2O [cytosol] + PGP-CL pool [cytosol] + 1.0767e-06 prot_Q8WUK0 [extracellular] → Pi [cytosol] + PG-CL pool [cytosol] | several | - | PTPMT1 | -
CLS_hsNo1: Cardiolipin Synthase (Homo Sapiens) (No1) | CDP-diacylglycerol-LD-PI pool [cytosol] + PG-CL pool [cytosol] + 67.7507 prot_Q9UJA2 [extracellular] → CL pool [cytosol] + CMP [cytosol] + H+ [cytosol] | several | - | CRLS1 | -
HMR_0479No2: (No2) | 1.1574e-06 prot_P21695 [extracellular] + pmet_HMR_0479 [cytosol] → NAD+ [cytosol] + sn-glycerol-3-phosphate [cytosol] | several | - | GPD1 | -
HMR_0450No2: (No2) | 1.6633e-07 prot_P32189 [extracellular] + pmet_HMR_0450 [cytosol] → ADP [cytosol] + H+ [cytosol] + sn-glycerol-3-phosphate [cytosol] | several | - | GK | -
arm_HMR_0481: (arm) | DHAP + H+ + NADH → pmet_HMR_0481 | peroxisome | - | GPD1L or GPD1 | -
HMR_0481No1: (No1) | 1.1574e-06 prot_Q8N335 [extracellular] + pmet_HMR_0481 [peroxisome] → NAD+ [peroxisome] + sn-glycerol-3-phosphate [peroxisome] | several | - | GPD1L | -
HMR_0481No2: (No2) | 1.1574e-06 prot_P21695 [extracellular] + pmet_HMR_0481 [peroxisome] → NAD+ [peroxisome] + sn-glycerol-3-phosphate [peroxisome] | several | - | GPD1 | -
arm_HMR_0589: (arm) | 1-acylglycerol-3P-LD-PC pool + acyl-CoA-LD-PC pool → pmet_HMR_0589 | cytosol | - | ABHD5 or AGPAT5 or AGPAT3 or AGPAT2 or MBOAT1 or LCLAT1 or AGPAT1 | -
HMR_0589No1: (No1) | 1.4172e-07 prot_Q8WTS1 [extracellular] + pmet_HMR_0589 [cytosol] → CoA [cytosol] + phosphatidate-LD-PC pool [cytosol] | several | - | ABHD5 | -
arm_HMR_0597: (arm) | H2O + phosphatidate-LD-PC pool → pmet_HMR_0597 | cytosol | - | PLPP1 or LPIN2 or PLPPR2 or LPIN3 or LPIN1 or PLPP2 or PLPP5 or PLPP3 | -
HMR_0597No1: (No1) | 7.8468e-07 prot_O14494 [extracellular] + pmet_HMR_0597 [cytosol] → 1,2-diacylglycerol-LD-PC pool [cytosol] + Pi [cytosol] | several | - | PLPP1 | -
arm_HMR_0625: (arm) | 1,2-diacylglycerol-LD-PC pool + CDP-choline + H+ → pmet_HMR_0625 | cytosol | - | CHPT1 or CEPT1 | -
HMR_0625No1: (No1) | 0.99562 prot_Q8WUD6 [extracellular] + pmet_HMR_0625 [cytosol] → CMP [cytosol] + PC-LD pool [cytosol] | several | - | CHPT1 | -
HMR_0623No1: (No1) | PC-LD pool [cytosol] + serine [cytosol] + 0.00033333 prot_P48651 [extracellular] → choline [cytosol] + PS-LD pool [cytosol] | several | - | PTDSS1 | -
arm_HMR_0636: (arm) | ATP + choline → pmet_HMR_0636 | cytosol | - | CHKB or CHKA | -
HMR_0636No1: (No1) | pmet_HMR_0636 [cytosol] + 3.6155e-06 prot_Q9Y259 [extracellular] → ADP [cytosol] + H+ [cytosol] + phosphocholine [cytosol] | several | - | CHKB | -
HMR_0638No1: (No1) | CTP [cytosol] + H+ [cytosol] + phosphocholine [cytosol] + 8.3417e-06 prot_P49585 [extracellular] → CDP-choline [cytosol] + PPi [cytosol] | several | - | PCYT1A | -
arm_HMR_0468: (arm) | 1,2-diacylglycerol-bile-PC pool + CDP-choline + H+ → pmet_HMR_0468 | cytosol | - | CHPT1 or CEPT1 | -
HMR_0468No1: (No1) | pmet_HMR_0468 [cytosol] + 0.99562 prot_Q8WUD6 [extracellular] → bile-PC pool [cytosol] + CMP [cytosol] | several | - | CHPT1 | -
HMR_0468No2: (No2) | 0.0046975 prot_Q9Y6K0 [extracellular] + pmet_HMR_0468 [cytosol] → bile-PC pool [cytosol] + CMP [cytosol] | several | - | CEPT1 | -
HMR_0636No2: (No2) | pmet_HMR_0636 [cytosol] + 3.6155e-06 prot_P35790 [extracellular] → ADP [cytosol] + H+ [cytosol] + phosphocholine [cytosol] | several | - | CHKA | -
HMR_0627No1: (No1) | H+ [cytosol] + PS-LD pool [cytosol] + 0.0052083 prot_Q9UG56 [extracellular] → CO2 [cytosol] + PE-LD pool [cytosol] | several | - | PISD | -
HMR_0622No1: (No1) | PE-LD pool [cytosol] + serine [cytosol] + 0.00033333 prot_Q9BVG9 [extracellular] → ethanolamine [cytosol] + PS-LD pool [cytosol] | several | - | PTDSS2 | -
arm_HMR_0648: (arm) | ATP + ethanolamine → pmet_HMR_0648 | cytosol | - | CHKB or CHKA or ETNK1 | -
HMR_0648No1: (No1) | 5.1071e-06 prot_Q9Y259 [extracellular] + pmet_HMR_0648 [cytosol] → ADP [cytosol] + ethanolamine-phosphate [cytosol] + H+ [cytosol] | several | - | CHKB | -
HMR_0651No1: (No1) | CTP [cytosol] + ethanolamine-phosphate [cytosol] + H+ [cytosol] + 0.0011111 prot_Q99447 [extracellular] → CDP-ethanolamine [cytosol] + PPi [cytosol] | several | - | PCYT2 | -
arm_HMR_0614: (arm) | 1,2-diacylglycerol-LD-PE pool + CDP-ethanolamine → pmet_HMR_0614 | cytosol | - | CEPT1 or SELENOI | -
HMR_0614No1: (No1) | 0.0046975 prot_Q9Y6K0 [extracellular] + pmet_HMR_0614 [cytosol] → CMP [cytosol] + PE-LD pool [cytosol] | several | - | CEPT1 | -
arm_HMR_0642: (arm) | H2O + PE-LD pool → pmet_HMR_0642 | cytosol | - | PLD1 or PLD3 or PLD2 | -
HMR_0642No1: (No1) | 0.00029869 prot_Q13393 [extracellular] + pmet_HMR_0642 [cytosol] → ethanolamine [cytosol] + phosphatidate-LD-PE pool [cytosol] | several | - | PLD1 | -
arm_HMR_0598: (arm) | H2O + phosphatidate-LD-PE pool → pmet_HMR_0598 | cytosol | - | PLPP1 or LPIN2 or PLPPR2 or LPIN3 or LPIN1 or PLPP2 or PLPP5 or PLPP3 | -
HMR_0598No1: (No1) | 7.8468e-07 prot_O14494 [extracellular] + pmet_HMR_0598 [cytosol] → 1,2-diacylglycerol-LD-PE pool [cytosol] + Pi [cytosol] | several | - | PLPP1 | -
HMR_0598No2: (No2) | 7.8468e-07 prot_Q92539 [extracellular] + pmet_HMR_0598 [cytosol] → 1,2-diacylglycerol-LD-PE pool [cytosol] + Pi [cytosol] | several | - | LPIN2 | -
HMR_0598No3: (No3) | 7.8468e-07 prot_Q96GM1 [extracellular] + pmet_HMR_0598 [cytosol] → 1,2-diacylglycerol-LD-PE pool [cytosol] + Pi [cytosol] | several | - | PLPPR2 | -
HMR_0598No4: (No4) | 7.8468e-07 prot_Q9BQK8 [extracellular] + pmet_HMR_0598 [cytosol] → 1,2-diacylglycerol-LD-PE pool [cytosol] + Pi [cytosol] | several | - | LPIN3 | -
HMR_0598No5: (No5) | 7.8468e-07 prot_Q14693 [extracellular] + pmet_HMR_0598 [cytosol] → 1,2-diacylglycerol-LD-PE pool [cytosol] + Pi [cytosol] | several | - | LPIN1 | -
HMR_0598No6: (No6) | 7.8468e-07 prot_O43688 [extracellular] + pmet_HMR_0598 [cytosol] → 1,2-diacylglycerol-LD-PE pool [cytosol] + Pi [cytosol] | several | - | PLPP2 | -
HMR_0598No7: (No7) | 7.8468e-07 prot_Q8NEB5 [extracellular] + pmet_HMR_0598 [cytosol] → 1,2-diacylglycerol-LD-PE pool [cytosol] + Pi [cytosol] | several | - | PLPP5 | -
HMR_0598No8: (No8) | 7.8468e-07 prot_O14495 [extracellular] + pmet_HMR_0598 [cytosol] → 1,2-diacylglycerol-LD-PE pool [cytosol] + Pi [cytosol] | several | - | PLPP3 | -
HMR_0642No2: (No2) | 0.00029869 prot_Q8IV08 [extracellular] + pmet_HMR_0642 [cytosol] → ethanolamine [cytosol] + phosphatidate-LD-PE pool [cytosol] | several | - | PLD3 | -
HMR_0642No3: (No3) | 0.00029869 prot_O14939 [extracellular] + pmet_HMR_0642 [cytosol] → ethanolamine [cytosol] + phosphatidate-LD-PE pool [cytosol] | several | - | PLD2 | -
arm_HMR_0643: (arm) | H2O + PE-LD pool → pmet_HMR_0643 | cytosol | - | PLA2G4A or PLA2G12A or PLA2G4F or JMJD7-PLA2G4B or PLAAT3 or PLA2G6 or PLA2G2A or PLA2G4B | -
HMR_0643No1: (No1) | 1.3275e-08 prot_P47712 [extracellular] + pmet_HMR_0643 [cytosol] → 1-acyl-PE pool [cytosol] + fatty acid-LD-PE pool [cytosol] | several | - | PLA2G4A | -
arm_HMR_0644: (arm) | 1-acyl-PE pool + acyl-CoA-LD-PE pool → pmet_HMR_0644 | cytosol | - | LPCAT2 or LPCAT3 or LPCAT1 or LPCAT4 | -
HMR_0644No1: (No1) | 0.00038389 prot_Q7L5N7 [extracellular] + pmet_HMR_0644 [cytosol] → CoA [cytosol] + PE-LD pool [cytosol] | several | - | LPCAT2 | -
HMR_0653No1: (No1) | PE-LD pool [cytosol] + SAM [cytosol] + 9.7012e-06 prot_Q9UBM1 [extracellular] → PE-NME-LD pool [cytosol] + SAH [cytosol] | several | - | PEMT | -
HMR_0654No1: (No1) | PE-NME-LD pool [cytosol] + SAM [cytosol] + 9.7012e-06 prot_Q9UBM1 [extracellular] → H+ [cytosol] + PPE-NME2-LD pool [cytosol] + SAH [cytosol] | several | - | PEMT | -
HMR_0657No1: (No1) | H+ [cytosol] + PPE-NME2-LD pool [cytosol] + SAM [cytosol] + 9.7012e-06 prot_Q9UBM1 [extracellular] → PC-LD pool [cytosol] + SAH [cytosol] | several | - | PEMT | -
arm_HMR_0629: (arm) | H2O + PC-LD pool → pmet_HMR_0629 | cytosol | - | PLD1 or PLD3 or PLD2 or PLD6 | -
HMR_0629No1: (No1) | pmet_HMR_0629 [cytosol] + 0.00029869 prot_Q13393 [extracellular] → choline [cytosol] + phosphatidate-LD-PC pool [cytosol] | several | - | PLD1 | -
HMR_0629No2: (No2) | pmet_HMR_0629 [cytosol] + 0.00029869 prot_Q8IV08 [extracellular] → choline [cytosol] + phosphatidate-LD-PC pool [cytosol] | several | - | PLD3 | -
HMR_0629No3: (No3) | pmet_HMR_0629 [cytosol] + 0.00029869 prot_O14939 [extracellular] → choline [cytosol] + phosphatidate-LD-PC pool [cytosol] | several | - | PLD2 | -
HMR_0629No4: (No4) | pmet_HMR_0629 [cytosol] + 2.2011e-08 prot_Q8N2A8 [extracellular] → choline [cytosol] + phosphatidate-LD-PC pool [cytosol] | several | - | PLD6 | -
arm_HMR_0630: (arm) | H2O + PC-LD pool → pmet_HMR_0630 | cytosol | - | PLA2G4A or PLA2G12A or PLA2G4F or JMJD7-PLA2G4B or PLAAT3 or PLA2G6 or PLA2G2A or PLA2G4B | -
HMR_0630No1: (No1) | 1.3275e-08 prot_P47712 [extracellular] + pmet_HMR_0630 [cytosol] → 2-lysolecithin pool [cytosol] + fatty acid-LD-PC pool [cytosol] | several | - | PLA2G4A | -
arm_HMR_0632: (arm) | 2-lysolecithin pool + acyl-CoA-LD-PC pool → pmet_HMR_0632 | cytosol | - | LPCAT2 or LPCAT3 or LPCAT1 or LPCAT4 | -
HMR_0632No1: (No1) | 0.00038389 prot_Q7L5N7 [extracellular] + pmet_HMR_0632 [cytosol] → CoA [cytosol] + PC-LD pool [cytosol] | several | - | LPCAT2 | -
HMR_0634No1: (No1) | cholesterol [cytosol] + PC-LD pool [cytosol] + 3.3102e-06 prot_P04180 [extracellular] → 2-lysolecithin pool [cytosol] + cholesterol-ester pool [cytosol] | several | - | LCAT | -
arm_HMR_0633: (arm) | 2-lysolecithin pool + H2O → pmet_HMR_0633 | cytosol | - | LYPLA2 or PNPLA6 or PLA2G15 or PLA2G4A or LYPLA1 or PNPLA8 or CLCF1 | -
HMR_0633No1: (No1) | pmet_HMR_0633 [cytosol] + 1.5964e-07 prot_O95372 [extracellular] → fatty acid-LD-PC pool [cytosol] + sn-glycerol-3-PC [cytosol] | several | - | LYPLA2 | -
HMR_0635No1: (No1) | H2O [cytosol] + sn-glycerol-3-PC [cytosol] + 1.2626e-06 prot_Q9NPB8 [extracellular] → choline [cytosol] + H+ [cytosol] + sn-glycerol-3-phosphate [cytosol] | several | - | GPCPD1 | -
GPDDACHOLNo1: Glycerophosphocholine Phosphodiesterase (No1) | H2O [cytosol] + sn-glycerol-3-PC [cytosol] + 1.2626e-06 prot_Q9NPB8 [extracellular] → choline [cytosol] + H+ [cytosol] + Glycerol 2-Phosphate [cytosol] | several | - | GPCPD1 | -
HMR_0633No2: (No2) | pmet_HMR_0633 [cytosol] + 4.6962e-06 prot_Q8IY17 [extracellular] → fatty acid-LD-PC pool [cytosol] + sn-glycerol-3-PC [cytosol] | several | - | PNPLA6 | -
HMR_0633No3: (No3) | 1.4172e-07 prot_Q8NCC3 [extracellular] + pmet_HMR_0633 [cytosol] → fatty acid-LD-PC pool [cytosol] + sn-glycerol-3-PC [cytosol] | several | - | PLA2G15 | -
HMR_0633No4: (No4) | 1.3275e-08 prot_P47712 [extracellular] + pmet_HMR_0633 [cytosol] → fatty acid-LD-PC pool [cytosol] + sn-glycerol-3-PC [cytosol] | several | - | PLA2G4A | -
HMR_0633No5: (No5) | pmet_HMR_0633 [cytosol] + 1.5964e-07 prot_O75608 [extracellular] → fatty acid-LD-PC pool [cytosol] + sn-glycerol-3-PC [cytosol] | several | - | LYPLA1 | -
HMR_0633No6: (No6) | pmet_HMR_0633 [cytosol] + 4.6962e-06 prot_Q9NP80 [extracellular] → fatty acid-LD-PC pool [cytosol] + sn-glycerol-3-PC [cytosol] | several | - | PNPLA8 | -
HMR_0633No7: (No7) | pmet_HMR_0633 [cytosol] + 1.3275e-08 prot_Q9UBD9 [extracellular] → fatty acid-LD-PC pool [cytosol] + sn-glycerol-3-PC [cytosol] | several | - | CLCF1 | -
LPASENo1: Lysophospholipase (No1) | 2-lysolecithin pool [cytosol] + H2O [cytosol] + 1.3275e-08 prot_P47712 [extracellular] → H+ [cytosol] + sn-glycerol-3-PC [cytosol] + R Total [cytosol] | several | - | PLA2G4A | -
HMR_0632No2: (No2) | 0.00038389 prot_Q6P1A2 [extracellular] + pmet_HMR_0632 [cytosol] → CoA [cytosol] + PC-LD pool [cytosol] | several | - | LPCAT3 | -
HMR_0632No3: (No3) | 0.00038389 prot_Q8NF37 [extracellular] + pmet_HMR_0632 [cytosol] → CoA [cytosol] + PC-LD pool [cytosol] | several | - | LPCAT1 | -
HMR_0632No4: (No4) | 0.00038389 prot_Q643R3 [extracellular] + pmet_HMR_0632 [cytosol] → CoA [cytosol] + PC-LD pool [cytosol] | several | - | LPCAT4 | -
HMR_0630No2: (No2) | 1.3275e-08 prot_Q9BZM1 [extracellular] + pmet_HMR_0630 [cytosol] → 2-lysolecithin pool [cytosol] + fatty acid-LD-PC pool [cytosol] | several | - | PLA2G12A | -
HMR_0630No3: (No3) | 1.3275e-08 prot_Q68DD2 [extracellular] + pmet_HMR_0630 [cytosol] → 2-lysolecithin pool [cytosol] + fatty acid-LD-PC pool [cytosol] | several | - | PLA2G4F | -
HMR_0630No4: (No4) | 0.00025253 prot_P53816 [extracellular] + pmet_HMR_0630 [cytosol] → 2-lysolecithin pool [cytosol] + fatty acid-LD-PC pool [cytosol] | several | - | PLAAT3 | -
HMR_0630No5: (No5) | 1.3275e-08 prot_O60733 [extracellular] + pmet_HMR_0630 [cytosol] → 2-lysolecithin pool [cytosol] + fatty acid-LD-PC pool [cytosol] | several | - | PLA2G6 | -
HMR_0630No6: (No6) | 1.3275e-08 prot_P14555 [extracellular] + pmet_HMR_0630 [cytosol] → 2-lysolecithin pool [cytosol] + fatty acid-LD-PC pool [cytosol] | several | - | PLA2G2A | -
HMR_0630No7: (No7) | 1.3275e-08 prot_P0C869 [extracellular] + pmet_HMR_0630 [cytosol] → 2-lysolecithin pool [cytosol] + fatty acid-LD-PC pool [cytosol] | several | - | PLA2G4B | -
HMR_0644No2: (No2) | 0.00038389 prot_Q6P1A2 [extracellular] + pmet_HMR_0644 [cytosol] → CoA [cytosol] + PE-LD pool [cytosol] | several | - | LPCAT3 | -
HMR_0644No3: (No3) | 0.00038389 prot_Q8NF37 [extracellular] + pmet_HMR_0644 [cytosol] → CoA [cytosol] + PE-LD pool [cytosol] | several | - | LPCAT1 | -
HMR_0644No4: (No4) | 0.00038389 prot_Q643R3 [extracellular] + pmet_HMR_0644 [cytosol] → CoA [cytosol] + PE-LD pool [cytosol] | several | - | LPCAT4 | -
arm_HMR_0645: (arm) | 1-acyl-PE pool + H+ + H2O → pmet_HMR_0645 | cytosol | - | LYPLA2 or PNPLA6 or PLA2G15 or PLA2G4A or LYPLA1 or PNPLA8 or CLCF1 | -
HMR_0645No1: (No1) | 1.5964e-07 prot_O95372 [extracellular] + pmet_HMR_0645 [cytosol] → fatty acid-LD-PE pool [cytosol] + sn-glycerol-3-PE [cytosol] | several | - | LYPLA2 | -
HMR_0646No1: (No1) | H2O [cytosol] + sn-glycerol-3-PE [cytosol] + 1.2626e-06 prot_Q9NPB8 [extracellular] → ethanolamine [cytosol] + H+ [cytosol] + sn-glycerol-3-phosphate [cytosol] | several | - | GPCPD1 | -
HMR_0645No2: (No2) | 4.6962e-06 prot_Q8IY17 [extracellular] + pmet_HMR_0645 [cytosol] → fatty acid-LD-PE pool [cytosol] + sn-glycerol-3-PE [cytosol] | several | - | PNPLA6 | -
HMR_0645No3: (No3) | 1.4172e-07 prot_Q8NCC3 [extracellular] + pmet_HMR_0645 [cytosol] → fatty acid-LD-PE pool [cytosol] + sn-glycerol-3-PE [cytosol] | several | - | PLA2G15 | -
HMR_0645No4: (No4) | 1.3275e-08 prot_P47712 [extracellular] + pmet_HMR_0645 [cytosol] → fatty acid-LD-PE pool [cytosol] + sn-glycerol-3-PE [cytosol] | several | - | PLA2G4A | -
HMR_0645No5: (No5) | 1.5964e-07 prot_O75608 [extracellular] + pmet_HMR_0645 [cytosol] → fatty acid-LD-PE pool [cytosol] + sn-glycerol-3-PE [cytosol] | several | - | LYPLA1 | -
HMR_0645No6: (No6) | 4.6962e-06 prot_Q9NP80 [extracellular] + pmet_HMR_0645 [cytosol] → fatty acid-LD-PE pool [cytosol] + sn-glycerol-3-PE [cytosol] | several | - | PNPLA8 | -
HMR_0645No7: (No7) | 1.3275e-08 prot_Q9UBD9 [extracellular] + pmet_HMR_0645 [cytosol] → fatty acid-LD-PE pool [cytosol] + sn-glycerol-3-PE [cytosol] | several | - | CLCF1 | -
HMR_0643No2: (No2) | 1.3275e-08 prot_Q9BZM1 [extracellular] + pmet_HMR_0643 [cytosol] → 1-acyl-PE pool [cytosol] + fatty acid-LD-PE pool [cytosol] | several | - | PLA2G12A | -
HMR_0643No3: (No3) | 1.3275e-08 prot_Q68DD2 [extracellular] + pmet_HMR_0643 [cytosol] → 1-acyl-PE pool [cytosol] + fatty acid-LD-PE pool [cytosol] | several | - | PLA2G4F | -
HMR_0643No4: (No4) | 0.00025253 prot_P53816 [extracellular] + pmet_HMR_0643 [cytosol] → 1-acyl-PE pool [cytosol] + fatty acid-LD-PE pool [cytosol] | several | - | PLAAT3 | -
HMR_0643No5: (No5) | 1.3275e-08 prot_O60733 [extracellular] + pmet_HMR_0643 [cytosol] → 1-acyl-PE pool [cytosol] + fatty acid-LD-PE pool [cytosol] | several | - | PLA2G6 | -
HMR_0643No6: (No6) | 1.3275e-08 prot_P14555 [extracellular] + pmet_HMR_0643 [cytosol] → 1-acyl-PE pool [cytosol] + fatty acid-LD-PE pool [cytosol] | several | - | PLA2G2A | -
HMR_0643No7: (No7) | 1.3275e-08 prot_P0C869 [extracellular] + pmet_HMR_0643 [cytosol] → 1-acyl-PE pool [cytosol] + fatty acid-LD-PE pool [cytosol] | several | - | PLA2G4B | -
HMR_0614No2: (No2) | 0.0046975 prot_Q9C0D9 [extracellular] + pmet_HMR_0614 [cytosol] → CMP [cytosol] + PE-LD pool [cytosol] | several | - | SELENOI | -
arm_HMR_0615: (arm) | 1,2-diacylglycerol-LD-PS pool + CDP-ethanolamine → pmet_HMR_0615 | cytosol | - | CEPT1 or SELENOI | -
HMR_0615No1: (No1) | 0.0046975 prot_Q9Y6K0 [extracellular] + pmet_HMR_0615 [cytosol] → CMP [cytosol] + H+ [cytosol] + PE-PS-LD pool [cytosol] | several | - | CEPT1 | -
HMR_0616No1: (No1) | CO2 [cytosol] + PE-PS-LD pool [cytosol] + 0.0052083 prot_Q9UG56 [extracellular] → PS-LD pool [cytosol] | several | - | PISD | -
arm_HMR_0660: (arm) | H2O + PS-LD pool → pmet_HMR_0660 | cytosol | - | PLD1 or PLD3 or PLD2 | -
HMR_0660No1: (No1) | 0.00029869 prot_Q13393 [extracellular] + pmet_HMR_0660 [cytosol] → phosphatidate-LD-PS pool [cytosol] + serine [cytosol] | several | - | PLD1 | -
arm_HMR_0599: (arm) | H2O + phosphatidate-LD-PS pool → pmet_HMR_0599 | cytosol | - | PLPP1 or LPIN2 or PLPPR2 or LPIN3 or LPIN1 or PLPP2 or PLPP5 or PLPP3 | -
HMR_0599No1: (No1) | 7.8468e-07 prot_O14494 [extracellular] + pmet_HMR_0599 [cytosol] → 1,2-diacylglycerol-LD-PS pool [cytosol] + Pi [cytosol] | several | - | PLPP1 | -
HMR_0599No2: (No2) | 7.8468e-07 prot_Q92539 [extracellular] + pmet_HMR_0599 [cytosol] → 1,2-diacylglycerol-LD-PS pool [cytosol] + Pi [cytosol] | several | - | LPIN2 | -
HMR_0599No3: (No3) | 7.8468e-07 prot_Q96GM1 [extracellular] + pmet_HMR_0599 [cytosol] → 1,2-diacylglycerol-LD-PS pool [cytosol] + Pi [cytosol] | several | - | PLPPR2 | -
HMR_0599No4: (No4) | 7.8468e-07 prot_Q9BQK8 [extracellular] + pmet_HMR_0599 [cytosol] → 1,2-diacylglycerol-LD-PS pool [cytosol] + Pi [cytosol] | several | - | LPIN3 | -
HMR_0599No5: (No5) | 7.8468e-07 prot_Q14693 [extracellular] + pmet_HMR_0599 [cytosol] → 1,2-diacylglycerol-LD-PS pool [cytosol] + Pi [cytosol] | several | - | LPIN1 | -
HMR_0599No6: (No6) | 7.8468e-07 prot_O43688 [extracellular] + pmet_HMR_0599 [cytosol] → 1,2-diacylglycerol-LD-PS pool [cytosol] + Pi [cytosol] | several | - | PLPP2 | -
HMR_0599No7: (No7) | 7.8468e-07 prot_Q8NEB5 [extracellular] + pmet_HMR_0599 [cytosol] → 1,2-diacylglycerol-LD-PS pool [cytosol] + Pi [cytosol] | several | - | PLPP5 | -
HMR_0599No8: (No8) | 7.8468e-07 prot_O14495 [extracellular] + pmet_HMR_0599 [cytosol] → 1,2-diacylglycerol-LD-PS pool [cytosol] + Pi [cytosol] | several | - | PLPP3 | -
HMR_0660No2: (No2) | 0.00029869 prot_Q8IV08 [extracellular] + pmet_HMR_0660 [cytosol] → phosphatidate-LD-PS pool [cytosol] + serine [cytosol] | several | - | PLD3 | -
HMR_0660No3: (No3) | 0.00029869 prot_O14939 [extracellular] + pmet_HMR_0660 [cytosol] → phosphatidate-LD-PS pool [cytosol] + serine [cytosol] | several | - | PLD2 | -
HMR_0615No2: (No2) | 0.0046975 prot_Q9C0D9 [extracellular] + pmet_HMR_0615 [cytosol] → CMP [cytosol] + H+ [cytosol] + PE-PS-LD pool [cytosol] | several | - | SELENOI | -
HMR_0648No2: (No2) | 5.1071e-06 prot_P35790 [extracellular] + pmet_HMR_0648 [cytosol] → ADP [cytosol] + ethanolamine-phosphate [cytosol] + H+ [cytosol] | several | - | CHKA | -
HMR_0648No3: (No3) | pmet_HMR_0648 [cytosol] + 1.7361 prot_Q9HBU6 [extracellular] → ADP [cytosol] + ethanolamine-phosphate [cytosol] + H+ [cytosol] | several | - | ETNK1 | -
HMR_0625No2: (No2) | 0.0046975 prot_Q9Y6K0 [extracellular] + pmet_HMR_0625 [cytosol] → CMP [cytosol] + PC-LD pool [cytosol] | several | - | CEPT1 | -
HMR_0597No2: (No2) | 7.8468e-07 prot_Q92539 [extracellular] + pmet_HMR_0597 [cytosol] → 1,2-diacylglycerol-LD-PC pool [cytosol] + Pi [cytosol] | several | - | LPIN2 | -
HMR_0597No3: (No3) | 7.8468e-07 prot_Q96GM1 [extracellular] + pmet_HMR_0597 [cytosol] → 1,2-diacylglycerol-LD-PC pool [cytosol] + Pi [cytosol] | several | - | PLPPR2 | -
HMR_0597No4: (No4) | 7.8468e-07 prot_Q9BQK8 [extracellular] + pmet_HMR_0597 [cytosol] → 1,2-diacylglycerol-LD-PC pool [cytosol] + Pi [cytosol] | several | - | LPIN3 | -
HMR_0597No5: (No5) | 7.8468e-07 prot_Q14693 [extracellular] + pmet_HMR_0597 [cytosol] → 1,2-diacylglycerol-LD-PC pool [cytosol] + Pi [cytosol] | several | - | LPIN1 | -
HMR_0597No6: (No6) | 7.8468e-07 prot_O43688 [extracellular] + pmet_HMR_0597 [cytosol] → 1,2-diacylglycerol-LD-PC pool [cytosol] + Pi [cytosol] | several | - | PLPP2 | -
HMR_0597No7: (No7) | 7.8468e-07 prot_Q8NEB5 [extracellular] + pmet_HMR_0597 [cytosol] → 1,2-diacylglycerol-LD-PC pool [cytosol] + Pi [cytosol] | several | - | PLPP5 | -
HMR_0597No8: (No8) | 7.8468e-07 prot_O14495 [extracellular] + pmet_HMR_0597 [cytosol] → 1,2-diacylglycerol-LD-PC pool [cytosol] + Pi [cytosol] | several | - | PLPP3 | -
HMR_0589No2: (No2) | 1.4172e-07 prot_Q9NUQ2 [extracellular] + pmet_HMR_0589 [cytosol] → CoA [cytosol] + phosphatidate-LD-PC pool [cytosol] | several | - | AGPAT5 | -
HMR_0589No3: (No3) | 1.4172e-07 prot_Q9NRZ7 [extracellular] + pmet_HMR_0589 [cytosol] → CoA [cytosol] + phosphatidate-LD-PC pool [cytosol] | several | - | AGPAT3 | -
HMR_0589No4: (No4) | 1.4172e-07 prot_O15120 [extracellular] + pmet_HMR_0589 [cytosol] → CoA [cytosol] + phosphatidate-LD-PC pool [cytosol] | several | - | AGPAT2 | -
HMR_0589No5: (No5) | 1.4172e-07 prot_Q6ZNC8 [extracellular] + pmet_HMR_0589 [cytosol] → CoA [cytosol] + phosphatidate-LD-PC pool [cytosol] | several | - | MBOAT1 | -
HMR_0589No6: (No6) | 1.4172e-07 prot_Q6UWP7 [extracellular] + pmet_HMR_0589 [cytosol] → CoA [cytosol] + phosphatidate-LD-PC pool [cytosol] | several | - | LCLAT1 | -
HMR_0589No7: (No7) | 1.4172e-07 prot_Q99943 [extracellular] + pmet_HMR_0589 [cytosol] → CoA [cytosol] + phosphatidate-LD-PC pool [cytosol] | several | - | AGPAT1 | -
arm_HMR_0590: (arm) | 1-acylglycerol-3P-LD-PE pool + acyl-CoA-LD-PE pool → pmet_HMR_0590 | cytosol | - | ABHD5 or AGPAT5 or AGPAT3 or AGPAT2 or MBOAT1 or LCLAT1 or AGPAT1 | -
HMR_0590No1: (No1) | 1.4172e-07 prot_Q8WTS1 [extracellular] + pmet_HMR_0590 [cytosol] → CoA [cytosol] + phosphatidate-LD-PE pool [cytosol] | several | - | ABHD5 | -
HMR_0590No2: (No2) | 1.4172e-07 prot_Q9NUQ2 [extracellular] + pmet_HMR_0590 [cytosol] → CoA [cytosol] + phosphatidate-LD-PE pool [cytosol] | several | - | AGPAT5 | -
HMR_0590No3: (No3) | 1.4172e-07 prot_Q9NRZ7 [extracellular] + pmet_HMR_0590 [cytosol] → CoA [cytosol] + phosphatidate-LD-PE pool [cytosol] | several | - | AGPAT3 | -
HMR_0590No4: (No4) | 1.4172e-07 prot_O15120 [extracellular] + pmet_HMR_0590 [cytosol] → CoA [cytosol] + phosphatidate-LD-PE pool [cytosol] | several | - | AGPAT2 | -
HMR_0590No5: (No5) | 1.4172e-07 prot_Q6ZNC8 [extracellular] + pmet_HMR_0590 [cytosol] → CoA [cytosol] + phosphatidate-LD-PE pool [cytosol] | several | - | MBOAT1 | -
HMR_0590No6: (No6) | 1.4172e-07 prot_Q6UWP7 [extracellular] + pmet_HMR_0590 [cytosol] → CoA [cytosol] + phosphatidate-LD-PE pool [cytosol] | several | - | LCLAT1 | -
HMR_0590No7: (No7) | 1.4172e-07 prot_Q99943 [extracellular] + pmet_HMR_0590 [cytosol] → CoA [cytosol] + phosphatidate-LD-PE pool [cytosol] | several | - | AGPAT1 | -
arm_HMR_0591: (arm) | 1-acylglycerol-3P-LD-PS pool + acyl-CoA-LD-PS pool → pmet_HMR_0591 | cytosol | - | ABHD5 or AGPAT5 or AGPAT3 or AGPAT2 or MBOAT1 or LCLAT1 or AGPAT1 | -
HMR_0591No1: (No1) | 1.4172e-07 prot_Q8WTS1 [extracellular] + pmet_HMR_0591 [cytosol] → CoA [cytosol] + phosphatidate-LD-PS pool [cytosol] | several | - | ABHD5 | -
HMR_0591No2: (No2) | 1.4172e-07 prot_Q9NUQ2 [extracellular] + pmet_HMR_0591 [cytosol] → CoA [cytosol] + phosphatidate-LD-PS pool [cytosol] | several | - | AGPAT5 | -
HMR_0591No3: (No3) | 1.4172e-07 prot_Q9NRZ7 [extracellular] + pmet_HMR_0591 [cytosol] → CoA [cytosol] + phosphatidate-LD-PS pool [cytosol] | several | - | AGPAT3 | -
HMR_0591No4: (No4) | 1.4172e-07 prot_O15120 [extracellular] + pmet_HMR_0591 [cytosol] → CoA [cytosol] + phosphatidate-LD-PS pool [cytosol] | several | - | AGPAT2 | -